One subsystem of 767031.3 (emmamglass/PATHGENN), a genome-scale metabolic model of Prevotella denticola F0289: 3 reactions and 3 genes.
The model file names no subsystems; reactions are grouped by the subsystem or pathway that their identifiers have in BiGG, VMH, KEGG or MetaCyc, so a group may be only a fragment of its pathway.
Gene identifiers with a prefix, such as pdn:HMPREF9137_2404, appear to be sequence matches in KEGG and can belong to other species.

reaction | equation | compartment | EC | gene rule | PMID
L-Aspartate 1-Carboxy-Lyase (Beta-Alanine-Forming) | L-Aspartate + H+ → beta-Alanine + CO2 | cytosol | 4.1.1.11, 4.1.1.15 | pdn:HMPREF9137_2404 | -
Pantoate:Beta-Alanine Ligase (Amp-Forming) | ATP + beta-Alanine + Pantoate → PAN + PPi + AMP + 2 H+ | cytosol | 6.3.2.1 | pdn:HMPREF9137_2405 | -
Propanoyl-Coa:(Acceptor) 2,3-Oxidoreductase | Acrylyl-CoA + FADH2 → FAD + Propionyl-CoA | cytosol | 1.3.99.3 | lbi:LEPBI_I1259 | -

Subsystem: beta-Alanine metabolism